De Novo Triacylglycerol Biosynthesis TG(18:4(6Z,9Z,12Z,15Z)/18:4(6Z,9Z,12Z,15Z)/18:4(6Z,9Z,12Z,15Z)) (SMP0076011, PW077027)

Organism: Bos taurus
Category: Metabolic
Propagated by homology from PW026753

Reactions and transport
1. NADH + Dihydroxyacetone phosphate + Hydrogen Ion => NAD + Glycerol 3-phosphate; enzyme: Glycerol-3-phosphate dehydrogenase [NAD(+)], cytoplasmic (GPD1)
2. Glycerol 3-phosphate + Stearidonoyl-CoA => Coenzyme A + LPA(18:4(6Z,9Z,12Z,15Z)/0:0); enzyme: Dihydroxyacetone phosphate acyltransferase (GNPAT)
3. Transport: LPA(18:4(6Z,9Z,12Z,15Z)/0:0) [Mitochondrial Outer Membrane] => LPA(18:4(6Z,9Z,12Z,15Z)/0:0) [Endoplasmic Reticulum Membrane]
4. LPA(18:4(6Z,9Z,12Z,15Z)/0:0) + Stearidonoyl-CoA => Coenzyme A + PA(18:4(6Z,9Z,12Z,15Z)/18:4(6Z,9Z,12Z,15Z)); enzyme: 1-acyl-sn-glycerol-3-phosphate acyltransferase alpha (AGPAT1)
5. Water + PA(18:4(6Z,9Z,12Z,15Z)/18:4(6Z,9Z,12Z,15Z)) => DG(18:4(6Z,9Z,12Z,15Z)/18:4(6Z,9Z,12Z,15Z)/0:0) + Phosphate; enzyme: Lipin 1 (LPIN1)
6. DG(18:4(6Z,9Z,12Z,15Z)/18:4(6Z,9Z,12Z,15Z)/0:0) + Stearidonoyl-CoA => Coenzyme A + TG(18:4(6Z,9Z,12Z,15Z)/18:4(6Z,9Z,12Z,15Z)/18:4(6Z,9Z,12Z,15Z)); enzyme: Diacylglycerol O-acyltransferase 1 (DGAT1)

Linked pathways
Glycolysis via Dihydroxyacetone phosphate

Proteins
Glycerol-3-phosphate dehydrogenase [NAD(+)], cytoplasmic (GPD1, Q5EA88); Dihydroxyacetone phosphate acyltransferase (GNPAT, A4IF87); Lipin 1 (LPIN1, E1BPE8); Diacylglycerol O-acyltransferase 1 (DGAT1, Q8MK44); 1-acyl-sn-glycerol-3-phosphate acyltransferase alpha (AGPAT1, Q95JH2)

Metabolites
Coenzyme A; DG(18:4(6Z,9Z,12Z,15Z)/18:4(6Z,9Z,12Z,15Z)/0:0); Dihydroxyacetone phosphate; Glycerol 3-phosphate; Hydrogen Ion; LPA(18:4(6Z,9Z,12Z,15Z)/0:0); NAD; NADH; PA(18:4(6Z,9Z,12Z,15Z)/18:4(6Z,9Z,12Z,15Z)); Phosphate; Stearidonoyl-CoA; TG(18:4(6Z,9Z,12Z,15Z)/18:4(6Z,9Z,12Z,15Z)/18:4(6Z,9Z,12Z,15Z)); Water

Description
A triglyceride (TG, triacylglycerol, TAG, or triacylglyceride) is an ester derived from glycerol and three fatty acids. Triglycerides are the main constituents of body fat in humans and other animals, as well as vegetable fat. They are also present in the blood to enable the bidirectional transference of adipose fat and blood glucose from the liver, and are a major component of human skin oils (Wikipedia). De novo biosynthesis of triglycerides is also known as the phosphatidic acid pathway, and it is mainly associated with the liver and adipose tissue. All membrane-localized enzymes are coloured dark green in the image. First, dihydroxyacetone phosphate (or glycerone phosphate) from glycolysis is used by the cytosolic enzyme glycerol-3-phosphate dehydrogenase [NAD(+)] to synthesize sn-glycerol 3-phosphate. Second, the mitochondrial outer membrane enzyme glycerol-3-phosphate acyltransferase esterifies an acyl-group to the sn-1 position of sn-glycerol 3-phosphate to form 1-acyl-sn-glycerol 3-phosphate (lysophosphatidic acid or LPA). The next three steps are localized to the endoplasmic reticulum membrane. The enzyme 1-acyl-sn-glycerol-3-phosphate acyltransferase converts LPA into phosphatidic acid (1,2-diacyl-sn-glycerol 3-phosphate) by esterifying an acyl-group to the sn-2 position of the glycerol backbone. Next, magnesium-dependent phosphatidate phosphatase catalyzes the conversion of phosphatidic acid into diacylglycerol. Last, the enzyme diacylglycerol O-acyltransferase synthesizes triacylglycerol from diacylglycerol and a fatty acyl-CoA.

References
PMID 8944226